Glycerophospholipid metabolism in Helicobacter pylori NQ315
Subsystem of AGORA2 Helicobacter pylori NQ315, a genome-scale metabolic model of Helicobacter pylori NQ315, version 2.01. It holds 139 reactions and 31 genes.
Reactions are grouped by the subsystem they have in other AGORA2 strains.

1. S-adenosylhomocysteine nucleosidase, EC 3.2.2.9
   S-Adenosyl-L-homocysteine + H2O => Adenine + S-Ribosyl-L-homocysteine  (cytoplasm)

2. 14-methyl-hexa-decanoyl-ACP[acyl-carrier-protein] transferase, EC 2.3.1.180
   14-methyl-hexa-decanoyl-ACP + CoA <=> acyl carrier protein + fa12coa,Anteiso-C17:0 CoA Anteisoheptadecanoyl-CoA  (cytoplasm)
   Genes: WP_001199058.1 or HPNQ315_RS02335

3. 2-methylbutanoyl-CoA[acyl-carrier-protein] transferase, EC 2.3.1.180
   2-methylbutanoyl-CoA(4-) + acyl carrier protein <=> 2-methylbutanoyl-ACP,2-methylbutyryl-ACP + CoA  (cytoplasm)
   Genes: WP_001199058.1 or HPNQ315_RS02335

4. 12-methyl-tetra-decanoyl-ACP[acyl-carrier-protein] transferase, EC 2.3.1.180
   12-methyl-tetra-decanoyl-ACP + CoA <=> acyl carrier protein + fa4coa,Anteiso-C15:0 CoA Anteisopentadecanoyl-CoA  (cytoplasm)
   Genes: HPNQ315_RS02335 or WP_001199058.1

5. 2-methylpropionyl-CoA[acyl-carrier-protein] transferase, EC 2.3.1.180
   acyl carrier protein + isobutyryl-CoA(4-) <=> 2-methylpropionyl-ACP,isobutyryl-ACP + CoA  (cytoplasm)
   Genes: WP_001199058.1 or HPNQ315_RS02335

6. 14-methyl-pentadecanoyl-ACP[acyl-carrier-protein] transferase, EC 2.3.1.180
   14-methyl-pentadecanoyl-ACP + CoA <=> acyl carrier protein + fa6coa,Iso-C16:0 CoA Isohexadecanoyl-CoA  (cytoplasm)
   Genes: HPNQ315_RS02335 or WP_001199058.1

7. 15-methyl-hexa-decanoyl-ACP[acyl-carrier-protein] transferase, EC 2.3.1.180
   15-methyl-hexa-decanoyl-ACP + CoA <=> acyl carrier protein + fa11coa, Iso-C17:0 CoA Isoheptadecanoyl-CoA  (cytoplasm)
   Genes: WP_001199058.1 or HPNQ315_RS02335

8. 13-methyl-tetra-decanoyl-ACP[acyl-carrier-protein] transferase, EC 2.3.1.180
   13-methyl-tetra-decanoyl-ACP + CoA <=> acyl carrier protein + fa3coa,Iso-C15:0 CoA Isopentadecanoyl-CoA  (cytoplasm)
   Genes: HPNQ315_RS02335 or WP_001199058.1

9. 12-methyl-tridecanoyl-ACP[acyl-carrier-protein] transferase, EC 2.3.1.180
   12-methyl-tridecanoyl-ACP + CoA <=> acyl carrier protein + fa1coa,Iso-C14:0 CoA Isotetradecanoyl-CoA  (cytoplasm)
   Genes: HPNQ315_RS02335 or WP_001199058.1

10. 3-methylbutanoyl-CoA[acyl-carrier-protein] transferase, EC 2.3.1.180
   acyl carrier protein + Isovaleryl-CoA <=> 3-methylbutanoyl-ACP,isovaleryl-ACP + CoA  (cytoplasm)
   Genes: WP_001199058.1 or HPNQ315_RS02335

11. Malonyl CoAacyl carrier protein S malonyltransferase
   acyl carrier protein + Malonyl-CoA => CoA + Malonyl-[acyl-carrier protein]  (cytoplasm)
   Genes: HPNQ315_RS02335 or WP_001199058.1

12. hexadecanoyl-ACP[acyl-carrier-protein] transferase, EC 2.3.1.180
   CoA + Palmitoyl-ACP (n-C16:0ACP) <=> acyl carrier protein + Palmitoyl-CoA (n-C16:0CoA)  (cytoplasm)
   Genes: WP_001199058.1 or HPNQ315_RS02335

13. stearyl-ACP[acyl-carrier-protein] transferase, EC 2.3.1.180
   CoA + Octadecanoyl-ACP (n-C18:0ACP) <=> acyl carrier protein + Stearoyl-CoA (n-C18:0CoA)  (cytoplasm)
   Genes: WP_001199058.1 or HPNQ315_RS02335

14. tetradecanoyl-ACP[acyl-carrier-protein] transferase, EC 2.3.1.180
   CoA + Myristoyl-ACP (n-C14:0ACP) <=> acyl carrier protein + Tetradecanoyl-CoA (n-C14:0CoA)  (cytoplasm)
   Genes: WP_001199058.1 or HPNQ315_RS02335

15. myristoyl-1-acylglycerol-3-phosphate O-acyltransferase, EC 2.3.1.51
   1-tetradecanoyl-sn-glycerol 3-phosphate + Tetradecanoyl-CoA (n-C14:0CoA) => CoA + 1,2-ditetradecanoyl-sn-glycerol 3-phosphate  (cytoplasm)
   Genes: WP_000841258.1 or HPNQ315_RS08135

16. stearoyl-1-acylglycerol-3-phosphate O-acyltransferase, EC 2.3.1.51
   1-octadecanoyl-sn-glycerol 3-phosphate + Stearoyl-CoA (n-C18:0CoA) => CoA + 1,2-dioctadecanoyl-sn-glycerol 3-phosphate  (cytoplasm)
   Genes: WP_000841258.1 or HPNQ315_RS08135

17. CDP-diacylglycerol synthetase (n-C18:0), EC 2.7.7.41
   CTP + H+ + 1,2-dioctadecanoyl-sn-glycerol 3-phosphate => CDP-1,2-dioctadecanoylglycerol + Diphosphate  (cytoplasm)

18. CDP-Diacylglycerol pyrophostatase (n-C18:0), EC 3.6.1.26
   CDP-1,2-dioctadecanoylglycerol + H2O => CMP + 2 H+ + 1,2-dioctadecanoyl-sn-glycerol 3-phosphate  (cytoplasm)
   Genes: HPNQ315_RS01100

19. Phosphatidylglycerol synthase (n-C18:0), EC 2.7.8.5
   CDP-1,2-dioctadecanoylglycerol + Glycerol 3-phosphate => CMP + H+ + Phosphatidylglycerophosphate (dioctadecanoyl, n-C18:0)  (cytoplasm)
   Genes: WP_000866199.1 or HPNQ315_RS04165

20. phosphatidylglycerol phosphate phosphatase (n-C18:0), EC 3.1.3.27
   H2O + Phosphatidylglycerophosphate (dioctadecanoyl, n-C18:0) => Phosphatidylglycerol (dioctadecanoyl, n-C18:0) + phosphate  (cytoplasm)
   Genes: WP_000357232.1 or HPNQ315_RS00080

21. stearoyl-cardiolipin synthase, EC 2.7.8.-
   2 Phosphatidylglycerol (dioctadecanoyl, n-C18:0) <=> cardiolipin (tetraoctadecanoyl, n-C18:0) + Glycerol  (cytoplasm)
   Genes: HPNQ315_RS03310

22. myristoyl-cardiolipin synthase, EC 2.7.8.-
   2 Phosphatidylglycerol (ditetradecanoyl, n-C14:0) <=> cardiolipin (tetratetradecanoyl, n-C14:0) + Glycerol  (cytoplasm)
   Genes: HPNQ315_RS03310

23. palmitoyl-cardiolipin synthase, EC 2.7.8.-
   2 Phosphatidylglycerol (dihexadecanoyl, n-C16:0) <=> cardiolipin (tetrahexadecanoyl, n-C16:0) + Glycerol  (cytoplasm)
   Genes: HPNQ315_RS03310

24. anteisopentadecanoyl-cardiolipin synthase, EC 2.7.8.-
   2 Phosphatidylglycerol (12-methyl-tetradecanoyl, anteiso-C15) <=> cardiolipin (12-methyl-tetradecanoyl, anteiso-C15) + Glycerol  (cytoplasm)
   Genes: HPNQ315_RS03310

25. anteisoheptadecanoyl-cardiolipin synthase, EC 2.7.8.-
   2 Phosphatidylglycerol (14-methyl-hexadecanoyl, anteiso-C17) <=> cardiolipin (14-methyl-hexadecanoyl, anteiso-C17) + Glycerol  (cytoplasm)
   Genes: HPNQ315_RS03310

26. isotetradecanoyl-cardiolipin synthase, EC 2.7.8.-
   2 Phosphatidylglycerol (12-methyltridecanoyl, iso-C14) <=> cardiolipin (12-methyl-tridecanoyl, iso-C14) + Glycerol  (cytoplasm)
   Genes: HPNQ315_RS03310

27. isopentadecanoyl-cardiolipin synthase, EC 2.7.8.-
   2 Phosphatidylglycerol (13-methyltetradecanoyl, iso-C15) <=> cardiolipin (13-methyl-tetradecanoyl, iso-C15) + Glycerol  (cytoplasm)
   Genes: HPNQ315_RS03310

28. isohexadecanoyl-cardiolipin synthase, EC 2.7.8.-
   2 Phosphatidylglycerol (14-methylpentadecanoyl, iso-C16) <=> cardiolipin (14-methyl-pentadecanoyl, iso-C16) + Glycerol  (cytoplasm)
   Genes: HPNQ315_RS03310

29. isoheptadecanoyl-cardiolipin synthase, EC 2.7.8.-
   2 Phosphatidylglycerol (15-methyl-hexadecanoyl, iso-C17) <=> cardiolipin (15-methyl-hexadecanoyl, iso-C17) + Glycerol  (cytoplasm)
   Genes: HPNQ315_RS03310

30. Glycerol Kinase, EC 2.7.1.30
   ATP + Glycerol => ADP + Glycerol 3-phosphate + H+  (cytoplasm)

31. glycerol-3-phosphate acyltransferase (C12:0), EC 2.3.1.15
   Dodecanoyl-ACP (n-C12:0ACP) + Glycerol 3-phosphate => 1-acyl-sn-glycerol 3-phosphate(2-) + acyl carrier protein  (cytoplasm)
   Genes: WP_001872470.1 or (HPNQ315_RS03435 and HPNQ315_RS00645)

32. 1-tetradecanoyl-sn-glycerol 3-phosphate O-acyltransferase (n-C12:0), EC 2.3.1.51
   1-acyl-sn-glycerol 3-phosphate(2-) + Dodecanoyl-ACP (n-C12:0ACP) => acyl carrier protein + 1,2-didodecanoyl-sn-glycerol 3-phosphate  (cytoplasm)
   Genes: HPNQ315_RS08135 or WP_000841258.1

33. glycerol-3-phosphate acyltransferase (C14:0), EC 2.3.1.15
   Glycerol 3-phosphate + Myristoyl-ACP (n-C14:0ACP) => 1-tetradecanoyl-sn-glycerol 3-phosphate + acyl carrier protein  (cytoplasm)
   Genes: WP_001872470.1 or (HPNQ315_RS00645 and HPNQ315_RS03435)

34. 1-tetradecanoyl-sn-glycerol 3-phosphate O-acyltransferase (n-C14:0), EC 2.3.1.51
   1-tetradecanoyl-sn-glycerol 3-phosphate + Myristoyl-ACP (n-C14:0ACP) => acyl carrier protein + 1,2-ditetradecanoyl-sn-glycerol 3-phosphate  (cytoplasm)
   Genes: HPNQ315_RS08135 or WP_000841258.1

35. glycerol-3-phosphate acyltransferase (C14:1), EC 2.3.1.15
   Glycerol 3-phosphate + cis-tetradec-7-enoyl-[acyl-carrier protein] (n-C14:1) => 1-tetradec-7-enoyl-sn-glycerol 3-phosphate + acyl carrier protein  (cytoplasm)
   Genes: WP_001872470.1 or (HPNQ315_RS03435 and HPNQ315_RS00645)

36. 1-tetradec-7-enoyl-sn-glycerol 3-phosphate O-acyltransferase (n-C14:1), EC 2.3.1.51
   1-tetradec-7-enoyl-sn-glycerol 3-phosphate + cis-tetradec-7-enoyl-[acyl-carrier protein] (n-C14:1) => acyl carrier protein + 1,2-ditetradec-7-enoyl-sn-glycerol 3-phosphate  (cytoplasm)
   Genes: WP_000841258.1 or HPNQ315_RS08135

37. glycerol-3-phosphate acyltransferase (C16:0), EC 2.3.1.15
   Glycerol 3-phosphate + Palmitoyl-ACP (n-C16:0ACP) => 1-hexadecanoyl-sn-glycerol 3-phosphate + acyl carrier protein  (cytoplasm)
   Genes: WP_001872470.1 or (HPNQ315_RS00645 and HPNQ315_RS03435)

38. palmitoyl-1-acylglycerol-3-phosphate O-acyltransferase, EC 2.3.1.51
   1-hexadecanoyl-sn-glycerol 3-phosphate + Palmitoyl-CoA (n-C16:0CoA) => CoA + 1,2-dihexadecanoyl-sn-glycerol 3-phosphate  (cytoplasm)
   Genes: HPNQ315_RS08135 or WP_000841258.1

39. 1-hexadecanoyl-sn-glycerol 3-phosphate O-acyltransferase (n-C16:0), EC 2.3.1.51
   1-hexadecanoyl-sn-glycerol 3-phosphate + Palmitoyl-ACP (n-C16:0ACP) => acyl carrier protein + 1,2-dihexadecanoyl-sn-glycerol 3-phosphate  (cytoplasm)
   Genes: WP_000841258.1 or HPNQ315_RS08135

40. glycerol-3-phosphate acyltransferase (C16:1), EC 2.3.1.15
   Glycerol 3-phosphate + cis-hexadec-9-enoyl-[acyl-carrier protein] (n-C16:1) => 1-hexadec-9-enoyl-sn-glycerol 3-phosphate + acyl carrier protein  (cytoplasm)
   Genes: WP_001872470.1 or (HPNQ315_RS03435 and HPNQ315_RS00645)

41. 1-hexadec-7-enoyl-sn-glycerol 3-phosphate O-acyltransferase (n-C16:1), EC 2.3.1.51
   1-hexadec-9-enoyl-sn-glycerol 3-phosphate + cis-hexadec-9-enoyl-[acyl-carrier protein] (n-C16:1) => acyl carrier protein + 1,2-dihexadec-9-enoyl-sn-glycerol 3-phosphate  (cytoplasm)
   Genes: HPNQ315_RS08135 or WP_000841258.1

42. glycerol-3-phosphate acyltransferase (C18:0), EC 2.3.1.15
   Glycerol 3-phosphate + Octadecanoyl-ACP (n-C18:0ACP) => 1-octadecanoyl-sn-glycerol 3-phosphate + acyl carrier protein  (cytoplasm)
   Genes: WP_001872470.1 or (HPNQ315_RS03435 and HPNQ315_RS00645)

43. 1-octadecanoyl-sn-glycerol 3-phosphate O-acyltransferase (n-C18:0), EC 2.3.1.51
   1-octadecanoyl-sn-glycerol 3-phosphate + Octadecanoyl-ACP (n-C18:0ACP) => acyl carrier protein + 1,2-dioctadecanoyl-sn-glycerol 3-phosphate  (cytoplasm)
   Genes: WP_000841258.1 or HPNQ315_RS08135

44. glycerol-3-phosphate acyltransferase (C18:1), EC 2.3.1.15
   Glycerol 3-phosphate + cis-octadec-11-enoyl-[acyl-carrier protein] (n-C18:1) => 1-octadec-11-enoyl-sn-glycerol 3-phosphate + acyl carrier protein  (cytoplasm)
   Genes: WP_001872470.1 or (HPNQ315_RS03435 and HPNQ315_RS00645)

45. 1-octadec-7-enoyl-sn-glycerol 3-phosphate O-acyltransferase (n-C18:1), EC 2.3.1.51
   1-octadec-11-enoyl-sn-glycerol 3-phosphate + cis-octadec-11-enoyl-[acyl-carrier protein] (n-C18:1) => acyl carrier protein + 1,2-dioctadec-11-enoyl-sn-glycerol 3-phosphate  (cytoplasm)
   Genes: WP_000841258.1 or HPNQ315_RS08135

46. anteisopentadecanoyl-glycerol-3-phosphate O-acyltransferase, EC 2.3.1.15
   fa4coa,Anteiso-C15:0 CoA Anteisopentadecanoyl-CoA + Glycerol 3-phosphate + H+ => 1-anteisopentadecanoyl-sn-glycerol 3-phosphate (12-methyl-tetradecanoyl, anteiso-C15) + CoA  (cytoplasm)
   Genes: WP_001872470.1 or (HPNQ315_RS03435 and HPNQ315_RS00645)

47. anteisopentadecanoyl-1-acylglycerol-3-phosphate O-acyltransferase, EC 2.3.1.51
   1-anteisopentadecanoyl-sn-glycerol 3-phosphate (12-methyl-tetradecanoyl, anteiso-C15) + fa4coa,Anteiso-C15:0 CoA Anteisopentadecanoyl-CoA => CoA + H+ + 1,2-dianteisopentadecanoyl-sn-glycerol 3-phosphate (12-methyl-tetradecanoyl, anteiso-C15)  (cytoplasm)
   Genes: WP_000841258.1 or HPNQ315_RS08135

48. anteisoheptadecanoyl-glycerol-3-phosphate O-acyltransferase, EC 2.3.1.15
   fa12coa,Anteiso-C17:0 CoA Anteisoheptadecanoyl-CoA + Glycerol 3-phosphate => 1-anteisoheptadecanoyl-sn-glycerol 3-phosphate (14-methyl-hexadecanoyl, anteiso-C17) + CoA  (cytoplasm)
   Genes: WP_001872470.1 or (HPNQ315_RS00645 and HPNQ315_RS03435)

49. anteisoheptadecanoyl-1-acylglycerol-3-phosphate O-acyltransferase, EC 2.3.1.51
   1-anteisoheptadecanoyl-sn-glycerol 3-phosphate (14-methyl-hexadecanoyl, anteiso-C17) + fa12coa,Anteiso-C17:0 CoA Anteisoheptadecanoyl-CoA => CoA + 1,2-dianteisoheptadecanoyl-sn-glycerol 3-phosphate (14-methyl-hexadecanoyl, anteiso-C17)  (cytoplasm)
   Genes: WP_000841258.1 or HPNQ315_RS08135

50. anteisoheptadecanoyl-phosphatidate cytidylyltransferase, EC 2.7.7.41
   CTP + H+ + 1,2-dianteisoheptadecanoyl-sn-glycerol 3-phosphate (14-methyl-hexadecanoyl, anteiso-C17) => CDP-1,2-dianteisoheptadecanoylglycerol (14-methyl-hexadecanoyl, anteiso-C17) + Diphosphate  (cytoplasm)

51. anteisoheptadecanoyl-CDPdiacylglycerolsn-glycerol-3-phosphate 3-phosphatidyltransferase, EC 2.7.8.5
   CDP-1,2-dianteisoheptadecanoylglycerol (14-methyl-hexadecanoyl, anteiso-C17) + Glycerol 3-phosphate => CMP + H+ + Phosphatidylglycerophosphate (14-methyl-hexadecanoyl, anteiso-C17)  (cytoplasm)
   Genes: HPNQ315_RS04165 or WP_000866199.1

52. anteisoheptadecanoyl-Phosphatidylglycerophosphate phosphohydrolase, EC 3.1.3.27
   H2O + Phosphatidylglycerophosphate (14-methyl-hexadecanoyl, anteiso-C17) => Phosphatidylglycerol (14-methyl-hexadecanoyl, anteiso-C17) + phosphate  (cytoplasm)
   Genes: HPNQ315_RS00080 or WP_000357232.1

53. anteisoheptadecanoyl-CDPdiacylglycerol-serine O-phosphatidyltransferase, EC 2.7.8.8
   CDP-1,2-dianteisoheptadecanoylglycerol (14-methyl-hexadecanoyl, anteiso-C17) + L-serine => CMP + H+ + Phosphatidylserine (14-methyl-hexadecanoyl, anteiso-C17)  (cytoplasm)
   Genes: WP_001122192.1 or HPNQ315_RS04445

54. anteisoheptadecanoyl-phosphatidylserine decarboxylase, EC 4.1.1.65
   H+ + Phosphatidylserine (14-methyl-hexadecanoyl, anteiso-C17) => CO2 + Phosphatidylethanolamine (14-methyl-hexadecanoyl, anteiso-C17)  (cytoplasm)
   Genes: WP_000968153.1

55. isotetradecanoyl-glycerol-3-phosphate O-acyltransferase, EC 2.3.1.15
   Glycerol 3-phosphate + H+ + fa1coa,Iso-C14:0 CoA Isotetradecanoyl-CoA => 1-isotetradecanoyl-sn-glycerol 3-phosphate (12-methyl-tridecanoyl, iso-C14) + CoA  (cytoplasm)
   Genes: WP_001872470.1 or (HPNQ315_RS03435 and HPNQ315_RS00645)

56. isotetradecanoyl-1-acylglycerol-3-phosphate O-acyltransferase, EC 2.3.1.51
   1-isotetradecanoyl-sn-glycerol 3-phosphate (12-methyl-tridecanoyl, iso-C14) + fa1coa,Iso-C14:0 CoA Isotetradecanoyl-CoA => CoA + H+ + 1,2-diisotetradecanoyl-sn-glycerol 3-phosphate (12-methyl-tridecanoyl, iso-C14)  (cytoplasm)
   Genes: WP_000841258.1 or HPNQ315_RS08135

57. isopentadecanoyl-glycerol-3-phosphate O-acyltransferase, EC 2.3.1.15
   Glycerol 3-phosphate + H+ + fa3coa,Iso-C15:0 CoA Isopentadecanoyl-CoA => 1-isopentadecanoyl-sn-glycerol 3-phosphate (13-methyl-tetradecanoyl, iso-C15) + CoA  (cytoplasm)
   Genes: WP_001872470.1 or (HPNQ315_RS03435 and HPNQ315_RS00645)

58. isopentadecanoyl-1-acylglycerol-3-phosphate O-acyltransferase, EC 2.3.1.51
   1-isopentadecanoyl-sn-glycerol 3-phosphate (13-methyl-tetradecanoyl, iso-C15) + fa3coa,Iso-C15:0 CoA Isopentadecanoyl-CoA => CoA + H+ + 1,2-diisopentadecanoyl-sn-glycerol 3-phosphate (13-methyl-tetradecanoyl, iso-C15)  (cytoplasm)
   Genes: WP_000841258.1 or HPNQ315_RS08135

59. isohexadecanoyl-glycerol-3-phosphate O-acyltransferase, EC 2.3.1.15
   Glycerol 3-phosphate + H+ + fa6coa,Iso-C16:0 CoA Isohexadecanoyl-CoA => 1-isohexadecanoyl-sn-glycerol 3-phosphate (14-methyl-pentadecanoyl, iso-C16) + CoA  (cytoplasm)
   Genes: WP_001872470.1 or (HPNQ315_RS03435 and HPNQ315_RS00645)

60. isohexadecanoyl-1-acylglycerol-3-phosphate O-acyltransferase, EC 2.3.1.51
   1-isohexadecanoyl-sn-glycerol 3-phosphate (14-methyl-pentadecanoyl, iso-C16) + fa6coa,Iso-C16:0 CoA Isohexadecanoyl-CoA => CoA + H+ + 1,2-diisohexadecanoyl-sn-glycerol 3-phosphate (14-methyl-pentadecanoyl, iso-C16)  (cytoplasm)
   Genes: WP_000841258.1 or HPNQ315_RS08135

61. isoheptadecanoyl-glycerol-3-phosphate O-acyltransferase, EC 2.3.1.15
   Glycerol 3-phosphate + fa11coa, Iso-C17:0 CoA Isoheptadecanoyl-CoA => 1-isoheptadecanoyl-sn-glycerol 3-phosphate (15-methyl-hexadecanoyl, iso-C17) + CoA  (cytoplasm)
   Genes: WP_001872470.1 or (HPNQ315_RS03435 and HPNQ315_RS00645)

62. isoheptadecanoyl-1-acylglycerol-3-phosphate O-acyltransferase, EC 2.3.1.51
   1-isoheptadecanoyl-sn-glycerol 3-phosphate (15-methyl-hexadecanoyl, iso-C17) + fa11coa, Iso-C17:0 CoA Isoheptadecanoyl-CoA => CoA + 1,2-diisoheptadecanoyl-sn-glycerol 3-phosphate (15-methyl-hexadecanoyl, iso-C17)  (cytoplasm)
   Genes: HPNQ315_RS08135 or WP_000841258.1

63. isoheptadecanoyl-phosphatidate cytidylyltransferase, EC 2.7.7.41
   CTP + H+ + 1,2-diisoheptadecanoyl-sn-glycerol 3-phosphate (15-methyl-hexadecanoyl, iso-C17) => CDP-1,2-diisoheptadecanoylglycerol (15-methyl-hexadecanoyl, iso-C17) + Diphosphate  (cytoplasm)

64. isoheptadecanoyl-CDPdiacylglycerolsn-glycerol-3-phosphate 3-phosphatidyltransferase, EC 2.7.8.5
   CDP-1,2-diisoheptadecanoylglycerol (15-methyl-hexadecanoyl, iso-C17) + Glycerol 3-phosphate => CMP + H+ + Phosphatidylglycerophosphate (15-methyl-hexadecanoyl, iso-C17)  (cytoplasm)
   Genes: HPNQ315_RS04165 or WP_000866199.1

65. isoheptadecanoyl-Phosphatidylglycerophosphate phosphohydrolase, EC 3.1.3.27
   H2O + Phosphatidylglycerophosphate (15-methyl-hexadecanoyl, iso-C17) => Phosphatidylglycerol (15-methyl-hexadecanoyl, iso-C17) + phosphate  (cytoplasm)
   Genes: HPNQ315_RS00080 or WP_000357232.1

66. isoheptadecanoyl-CDPdiacylglycerol-serine O-phosphatidyltransferase, EC 2.7.8.8
   CDP-1,2-diisoheptadecanoylglycerol (15-methyl-hexadecanoyl, iso-C17) + L-serine => CMP + H+ + Phosphatidylserine (15-methyl-hexadecanoyl, iso-C17)  (cytoplasm)
   Genes: WP_001122192.1 or HPNQ315_RS04445

67. isoheptadecanoyl-phosphatidylserine decarboxylase, EC 4.1.1.65
   H+ + Phosphatidylserine (15-methyl-hexadecanoyl, iso-C17) => CO2 + Phosphatidylethanolamine (15-methyl-hexadecanoyl, iso-C17)  (cytoplasm)
   Genes: WP_000968153.1

68. Glycerol-3-Phosphate Dehydrogenase (NAD), EC 1.1.1.94
   Glycerol 3-phosphate + NAD+ <=> Dihydroxyacetone phosphate + H+ + NADH  (cytoplasm)
   Genes: HPNQ315_RS00380 or HPNQ315_RS00380

69. glycerol-3-phosphate dehydrogenase (NADP), EC 1.1.1.94
   Glycerol 3-phosphate + NADP+ => Dihydroxyacetone phosphate + H+ + NADPH  (cytoplasm)
   Genes: HPNQ315_RS00380 or HPNQ315_RS00380

70. Phosphatidylglycerol synthase (n-C12:0), EC 2.7.8.5
   CDP-1,2-didodecanoylglycerol + Glycerol 3-phosphate => CMP + H+ + Phosphatidylglycerophosphate (didodecanoyl, n-C12:0)  (cytoplasm)
   Genes: HPNQ315_RS04165 or WP_000866199.1

71. phosphatidylglycerol phosphate phosphatase (n-C14:0), EC 3.1.3.27
   H2O + Phosphatidylglycerophosphate (didodecanoyl, n-C12:0) => Phosphatidylglycerol (didodecanoyl, n-C12:0) + phosphate  (cytoplasm)
   Genes: HPNQ315_RS00080 or WP_000357232.1

72. Phosphatidylglycerol synthase (n-C14:0), EC 2.7.8.5
   CDP-1,2-ditetradecanoylglycerol + Glycerol 3-phosphate => CMP + H+ + Phosphatidylglycerophosphate (ditetradecanoyl, n-C14:0)  (cytoplasm)
   Genes: WP_000866199.1 or HPNQ315_RS04165

73. phosphatidylglycerol phosphate phosphatase (n-C14:0), EC 3.1.3.27
   H2O + Phosphatidylglycerophosphate (ditetradecanoyl, n-C14:0) => Phosphatidylglycerol (ditetradecanoyl, n-C14:0) + phosphate  (cytoplasm)
   Genes: WP_000357232.1 or HPNQ315_RS00080

74. Phosphatidylglycerol synthase (n-C14:1), EC 2.7.8.5
   CDP-1,2-ditetradec-7-enoylglycerol + Glycerol 3-phosphate => CMP + H+ + Phosphatidylglycerophosphate (ditetradec-7-enoyl, n-C14:1)  (cytoplasm)
   Genes: HPNQ315_RS04165 or WP_000866199.1

75. phosphatidylglycerol phosphate phosphatase (n-C14:1), EC 3.1.3.27
   H2O + Phosphatidylglycerophosphate (ditetradec-7-enoyl, n-C14:1) => Phosphatidylglycerol (ditetradec-7-enoyl, n-C14:1) + phosphate  (cytoplasm)
   Genes: WP_000357232.1 or HPNQ315_RS00080

76. Phosphatidylglycerol synthase (n-C16:0), EC 2.7.8.5
   CDP-1,2-dihexadecanoylglycerol + Glycerol 3-phosphate => CMP + H+ + Phosphatidylglycerophosphate (dihexadecanoyl, n-C16:0)  (cytoplasm)
   Genes: HPNQ315_RS04165 or WP_000866199.1

77. phosphatidylglycerol phosphate phosphatase (n-C16:0), EC 3.1.3.27
   H2O + Phosphatidylglycerophosphate (dihexadecanoyl, n-C16:0) => Phosphatidylglycerol (dihexadecanoyl, n-C16:0) + phosphate  (cytoplasm)
   Genes: HPNQ315_RS00080 or WP_000357232.1

78. Phosphatidylglycerol synthase (n-C16:1), EC 2.7.8.5
   CDP-1,2-dihexadec-9-enoylglycerol + Glycerol 3-phosphate => CMP + H+ + Phosphatidylglycerophosphate (dihexadec-9-enoyl, n-C16:1)  (cytoplasm)
   Genes: WP_000866199.1 or HPNQ315_RS04165

79. phosphatidylglycerol phosphate phosphatase (n-C16:1), EC 3.1.3.27
   H2O + Phosphatidylglycerophosphate (dihexadec-9-enoyl, n-C16:1) => Phosphatidylglycerol (dihexadec-9-enoyl, n-C16:1) + phosphate  (cytoplasm)
   Genes: HPNQ315_RS00080 or WP_000357232.1

80. Phosphatidylglycerol synthase (n-C18:1), EC 2.7.8.5
   CDP-1,2-dioctadec-11-enoylglycerol + Glycerol 3-phosphate => CMP + H+ + Phosphatidylglycerophosphate (dioctadec-11-enoyl, n-C18:1)  (cytoplasm)
   Genes: WP_000866199.1 or HPNQ315_RS04165

81. phosphatidylglycerol phosphate phosphatase (n-C18:1), EC 3.1.3.27
   H2O + Phosphatidylglycerophosphate (dioctadec-11-enoyl, n-C18:1) => Phosphatidylglycerol (dioctadec-11-enoyl, n-C18:1) + phosphate  (cytoplasm)
   Genes: HPNQ315_RS00080 or WP_000357232.1

82. anteisopentadecanoyl-CDPdiacylglycerolsn-glycerol-3-phosphate 3-phosphatidyltransferase, EC 2.7.8.5
   CDP-1,2-dianteisopentadecanoylglycerol (12-methyl-tetradecanoyl, anteiso-C15) + Glycerol 3-phosphate => CMP + H+ + Phosphatidylglycerophosphate (12-methyl-tetradecanoyl, anteiso-C15)  (cytoplasm)
   Genes: HPNQ315_RS04165 or WP_000866199.1

83. anteisopentadecanoyl-Phosphatidylglycerophosphate phosphohydrolase, EC 3.1.3.27
   H2O + Phosphatidylglycerophosphate (12-methyl-tetradecanoyl, anteiso-C15) => Phosphatidylglycerol (12-methyl-tetradecanoyl, anteiso-C15) + phosphate  (cytoplasm)
   Genes: HPNQ315_RS00080 or WP_000357232.1

84. isotetradecanoyl-CDPdiacylglycerolsn-glycerol-3-phosphate 3-phosphatidyltransferase, EC 2.7.8.5
   CDP-1,2-diisotetradecanoylglycerol (12-methyl-tridecanoyl, iso-C14) + Glycerol 3-phosphate => CMP + H+ + Phosphatidylglycerophosphate (12-methyltridecanoyl, iso-C14)  (cytoplasm)
   Genes: HPNQ315_RS04165 or WP_000866199.1

85. isotetradecanoyl-Phosphatidylglycerophosphate phosphohydrolase, EC 3.1.3.27
   H2O + Phosphatidylglycerophosphate (12-methyltridecanoyl, iso-C14) => Phosphatidylglycerol (12-methyltridecanoyl, iso-C14) + phosphate  (cytoplasm)
   Genes: WP_000357232.1 or HPNQ315_RS00080

86. isopentadecanoyl-CDPdiacylglycerolsn-glycerol-3-phosphate 3-phosphatidyltransferase, EC 2.7.8.5
   CDP-1,2-diisopentadecanoylglycerol (13-methyl-tetradecanoyl, iso-C15) + Glycerol 3-phosphate => CMP + H+ + Phosphatidylglycerophosphate (13-methyltetradecanoyl, iso-C15)  (cytoplasm)
   Genes: WP_000866199.1 or HPNQ315_RS04165

87. isopentadecanoyl-Phosphatidylglycerophosphate phosphohydrolase, EC 3.1.3.27
   H2O + Phosphatidylglycerophosphate (13-methyltetradecanoyl, iso-C15) => Phosphatidylglycerol (13-methyltetradecanoyl, iso-C15) + phosphate  (cytoplasm)
   Genes: HPNQ315_RS00080 or WP_000357232.1

88. isohexadecanoyl-CDPdiacylglycerolsn-glycerol-3-phosphate 3-phosphatidyltransferase, EC 2.7.8.5
   CDP-1,2-diisohexadecanoylglycerol (14-methyl-pentadecanoyl, iso-C16) + Glycerol 3-phosphate => CMP + H+ + Phosphatidylglycerophosphate (14-methylpentadecanoyl, iso-C16)  (cytoplasm)
   Genes: WP_000866199.1 or HPNQ315_RS04165

89. isohexadecanoyl-Phosphatidylglycerophosphate phosphohydrolase, EC 3.1.3.27
   H2O + Phosphatidylglycerophosphate (14-methylpentadecanoyl, iso-C16) => Phosphatidylglycerol (14-methylpentadecanoyl, iso-C16) + phosphate  (cytoplasm)
   Genes: WP_000357232.1 or HPNQ315_RS00080

90. Phosphatidylserine syntase (n-C18:0), EC 2.7.8.8
   CDP-1,2-dioctadecanoylglycerol + L-serine => CMP + H+ + phosphatidylserine (dioctadecanoyl, n-C18:0)  (cytoplasm)
   Genes: WP_001122192.1 or HPNQ315_RS04445

91. Phosphatidylserine decarboxylase (n-C18:0), EC 4.1.1.65
   H+ + phosphatidylserine (dioctadecanoyl, n-C18:0) => CO2 + phosphatidylethanolamine (dioctadecanoyl, n-C18:0)  (cytoplasm)
   Genes: WP_000968153.1

92. N-Acyl-L-amino-acid amidohydrolase
   N-Acyl-L-amino acid + H2O <=> R total + H+ + L-2-Amino acid  (cytoplasm)
   Genes: WP_000992412.1

93. CDP-Diacylglycerol pyrophostatase (n-C12:0), EC 3.6.1.26
   CDP-1,2-didodecanoylglycerol + H2O => CMP + 2 H+ + 1,2-didodecanoyl-sn-glycerol 3-phosphate  (cytoplasm)
   Genes: HPNQ315_RS01100

94. CDP-Diacylglycerol pyrophostatase (n-C14:0), EC 3.6.1.26
   CDP-1,2-ditetradecanoylglycerol + H2O => CMP + 2 H+ + 1,2-ditetradecanoyl-sn-glycerol 3-phosphate  (cytoplasm)
   Genes: HPNQ315_RS01100

95. CDP-Diacylglycerol pyrophostatase (n-C14:1), EC 3.6.1.26
   CDP-1,2-ditetradec-7-enoylglycerol + H2O => CMP + 2 H+ + 1,2-ditetradec-7-enoyl-sn-glycerol 3-phosphate  (cytoplasm)
   Genes: HPNQ315_RS01100

96. CDP-Diacylglycerol pyrophostatase (n-C16:0), EC 3.6.1.26
   CDP-1,2-dihexadecanoylglycerol + H2O => CMP + 2 H+ + 1,2-dihexadecanoyl-sn-glycerol 3-phosphate  (cytoplasm)
   Genes: HPNQ315_RS01100

97. CDP-Diacylglycerol pyrophostatase (n-C16:1), EC 3.6.1.26
   CDP-1,2-dihexadec-9-enoylglycerol + H2O => CMP + 2 H+ + 1,2-dihexadec-9-enoyl-sn-glycerol 3-phosphate  (cytoplasm)
   Genes: HPNQ315_RS01100

98. CDP-Diacylglycerol pyrophostatase (n-C18:1), EC 3.6.1.26
   CDP-1,2-dioctadec-11-enoylglycerol + H2O => CMP + 2 H+ + 1,2-dioctadec-11-enoyl-sn-glycerol 3-phosphate  (cytoplasm)
   Genes: HPNQ315_RS01100

99. 6-carboxyhexanoate-CoA ligase, EC 6.2.1.14
   ATP + CoA + Pimelate => AMP + Pimeloyl-CoA + Diphosphate  (cytoplasm)

100. Choline dehydrogenase (NADP)
   Choline + NADP+ <=> betaine aldehyde + H+ + NADPH  (cytoplasm)
   Genes: HPNQ315_RS08190 or HPNQ315_RS01610

101. diacylglycerol kinase (n-C12:0), EC 2.7.1.107
   1,2-Diacyl-sn-glycerol (didodecanoyl, n-C12:0) + ATP => ADP + H+ + 1,2-didodecanoyl-sn-glycerol 3-phosphate  (cytoplasm)
   Genes: WP_001279228.1 or HPNQ315_RS07225

102. diacylglycerol kinase (n-C14:0), EC 2.7.1.107
   1,2-Diacyl-sn-glycerol (ditetradecanoyl, n-C14:0) + ATP => ADP + H+ + 1,2-ditetradecanoyl-sn-glycerol 3-phosphate  (cytoplasm)
   Genes: WP_001279228.1 or HPNQ315_RS07225

103. diacylglycerol kinase (n-C14:1), EC 2.7.1.107
   1,2-Diacyl-sn-glycerol (ditetradec-7-enoyl, n-C14:1) + ATP => ADP + H+ + 1,2-ditetradec-7-enoyl-sn-glycerol 3-phosphate  (cytoplasm)
   Genes: HPNQ315_RS07225 or WP_001279228.1

104. diacylglycerol kinase (n-C16:0), EC 2.7.1.107
   1,2-Diacyl-sn-glycerol (dihexadecanoyl, n-C16:0) + ATP => ADP + H+ + 1,2-dihexadecanoyl-sn-glycerol 3-phosphate  (cytoplasm)
   Genes: HPNQ315_RS07225 or WP_001279228.1

105. diacylglycerol kinase (n-C16:1), EC 2.7.1.107
   1,2-Diacyl-sn-glycerol (dihexadec-9-enoyl, n-C16:1) + ATP => ADP + H+ + 1,2-dihexadec-9-enoyl-sn-glycerol 3-phosphate  (cytoplasm)
   Genes: WP_001279228.1 or HPNQ315_RS07225

106. diacylglycerol kinase (n-C18:0), EC 2.7.1.107
   1,2-Diacyl-sn-glycerol (dioctadecanoyl, n-C18:0) + ATP => ADP + H+ + 1,2-dioctadecanoyl-sn-glycerol 3-phosphate  (cytoplasm)
   Genes: WP_001279228.1 or HPNQ315_RS07225

107. diacylglycerol kinase (n-C18:1), EC 2.7.1.107
   1,2-Diacyl-sn-glycerol (dioctadec-11-enoyl, n-C18:1) + ATP => ADP + H+ + 1,2-dioctadec-11-enoyl-sn-glycerol 3-phosphate  (cytoplasm)
   Genes: WP_001279228.1 or HPNQ315_RS07225

108. Ethanolamine-Phosphate Cytidylyltransferase, EC 2.7.7.14
   (2-Aminoethyl)phosphonate + CTP + H+ => CMP-2-aminoethylphosphonate + Diphosphate  (cytoplasm)
   Genes: HPNQ315_RS05350

109. Phosphatidylcholine:Sterol O-Acyltransferase, EC 2.3.1.43
   cholesterol + Phosphatidylcholine => lysophosphatidylcholine + cholesterol ester  (cytoplasm)
   Genes: WP_000491924.1 or HPNQ315_RS06835

110. Lysolecithin 2,3-acylmutase
   2-Acyl-Sn-Glycero-3-Phosphocholine <=> lysophosphatidylcholine  (cytoplasm)
   Genes: HPNQ315_RS04925 or HPNQ315_RS02410 or WP_000688411.1

111. anteisoheptadecanoyl-Diacylglycerol kinase, EC 2.7.1.107
   1,2-Dianteisoheptadecanoyl-sn-glycerol + ATP => ADP + H+ + 1,2-dianteisoheptadecanoyl-sn-glycerol 3-phosphate (14-methyl-hexadecanoyl, anteiso-C17)  (cytoplasm)
   Genes: WP_001279228.1 or HPNQ315_RS07225

112. anteisopentadecanoyl-Diacylglycerol kinase, EC 2.7.1.107
   1,2-Dianteisopentadecanoyl-sn-glycerol + ATP => ADP + H+ + 1,2-dianteisopentadecanoyl-sn-glycerol 3-phosphate (12-methyl-tetradecanoyl, anteiso-C15)  (cytoplasm)
   Genes: WP_001279228.1 or HPNQ315_RS07225

113. isoheptadecanoyl-Diacylglycerol kinase, EC 2.7.1.107
   1,2-Diisoheptadecanoyl-sn-glycerol + ATP => ADP + H+ + 1,2-diisoheptadecanoyl-sn-glycerol 3-phosphate (15-methyl-hexadecanoyl, iso-C17)  (cytoplasm)
   Genes: WP_001279228.1 or HPNQ315_RS07225

114. isohexadecanoyl-Diacylglycerol kinase, EC 2.7.1.107
   1,2-Diisohexadecanoyl-sn-glycerol + ATP => ADP + H+ + 1,2-diisohexadecanoyl-sn-glycerol 3-phosphate (14-methyl-pentadecanoyl, iso-C16)  (cytoplasm)
   Genes: WP_001279228.1 or HPNQ315_RS07225

115. isopentadecanoyl-Diacylglycerol kinase, EC 2.7.1.107
   1,2-Diisopentadecanoyl-sn-glycerol + ATP => ADP + H+ + 1,2-diisopentadecanoyl-sn-glycerol 3-phosphate (13-methyl-tetradecanoyl, iso-C15)  (cytoplasm)
   Genes: HPNQ315_RS07225 or WP_001279228.1

116. isotetradecanoyl-Diacylglycerol kinase, EC 2.7.1.107
   1,2-Diisotetradecanoyl-sn-glycerol + ATP => ADP + H+ + 1,2-diisotetradecanoyl-sn-glycerol 3-phosphate (12-methyl-tridecanoyl, iso-C14)  (cytoplasm)
   Genes: WP_001279228.1 or HPNQ315_RS07225

117. CTP:N-methylethanolamine-phosphate cytidylyltransferase
   N-methylethanolaminium phosphate(1-) + CTP + H+ <=> CDP-N-methylethanolamine + Diphosphate  (cytoplasm)
   Genes: HPNQ315_RS04180

118. Phosphoethanolamine Cytidyltransferase, EC 2.7.7.14
   CTP + O-phosphonatoethanaminium(1-) + H+ => CDP-ethanolamine(1-) + Diphosphate  (cytoplasm)
   Genes: HPNQ315_RS05350

119. Alkyl Acylglycerol Phosphoethanolamine Transferase
   1-alkyl 2-acylglycerol + CDP-ethanolamine(1-) + H+ => 1-alkyl 2-acylglycerol 3-phosphoethanolamine + CMP + H2O  (cytoplasm)
   Genes: WP_000967171.1 or HPNQ315_RS07660

120. Phosphatidylserine syntase (n-C12:0), EC 2.7.8.8
   CDP-1,2-didodecanoylglycerol + L-serine => CMP + H+ + phosphatidylserine (didodecanoyl, n-C12:0)  (cytoplasm)
   Genes: WP_001122192.1 or HPNQ315_RS04445

121. Phosphatidylserine decarboxylase (n-C12:0), EC 4.1.1.65
   H+ + phosphatidylserine (didodecanoyl, n-C12:0) => CO2 + phosphatidylethanolamine (didodecanoyl, n-C12:0)  (cytoplasm)
   Genes: WP_000968153.1

122. Phosphatidylserine syntase (n-C14:0), EC 2.7.8.8
   CDP-1,2-ditetradecanoylglycerol + L-serine => CMP + H+ + phosphatidylserine (ditetradecanoyl, n-C14:0)  (cytoplasm)
   Genes: WP_001122192.1 or HPNQ315_RS04445

123. Phosphatidylserine decarboxylase (n-C14:0), EC 4.1.1.65
   H+ + phosphatidylserine (ditetradecanoyl, n-C14:0) => CO2 + phosphatidylethanolamine (ditetradecanoyl, n-C14:0)  (cytoplasm)
   Genes: WP_000968153.1

124. Phosphatidylserine syntase (n-C14:1), EC 2.7.8.8
   CDP-1,2-ditetradec-7-enoylglycerol + L-serine => CMP + H+ + phosphatidylserine (ditetradec-7-enoyl, n-C14:1)  (cytoplasm)
   Genes: HPNQ315_RS04445 or WP_001122192.1

125. Phosphatidylserine decarboxylase (n-C14:1), EC 4.1.1.65
   H+ + phosphatidylserine (ditetradec-7-enoyl, n-C14:1) => CO2 + phosphatidylethanolamine (ditetradec-7-enoyl, n-C14:1)  (cytoplasm)
   Genes: WP_000968153.1

126. Phosphatidylserine syntase (n-C16:0), EC 2.7.8.8
   CDP-1,2-dihexadecanoylglycerol + L-serine => CMP + H+ + phosphatidylserine (dihexadecanoyl, n-C16:0)  (cytoplasm)
   Genes: WP_001122192.1 or HPNQ315_RS04445

127. Phosphatidylserine decarboxylase (n-C16:0), EC 4.1.1.65
   H+ + phosphatidylserine (dihexadecanoyl, n-C16:0) => CO2 + phosphatidylethanolamine (dihexadecanoyl, n-C16:0)  (cytoplasm)
   Genes: WP_000968153.1

128. Phosphatidylserine syntase (n-C16:1), EC 2.7.8.8
   CDP-1,2-dihexadec-9-enoylglycerol + L-serine => CMP + H+ + phosphatidylserine (dihexadec-9-enoyl, n-C16:1)  (cytoplasm)
   Genes: HPNQ315_RS04445 or WP_001122192.1

129. Phosphatidylserine decarboxylase (n-C16:1), EC 4.1.1.65
   H+ + phosphatidylserine (dihexadec-9-enoyl, n-C16:1) => CO2 + phosphatidylethanolamine (dihexadec-9enoyl, n-C16:1)  (cytoplasm)
   Genes: WP_000968153.1

130. Phosphatidylserine syntase (n-C18:1), EC 2.7.8.8
   CDP-1,2-dioctadec-11-enoylglycerol + L-serine => CMP + H+ + phosphatidylserine (dioctadec-11-enoyl, n-C18:1)  (cytoplasm)
   Genes: WP_001122192.1 or HPNQ315_RS04445

131. Phosphatidylserine decarboxylase (n-C18:1), EC 4.1.1.65
   H+ + phosphatidylserine (dioctadec-11-enoyl, n-C18:1) => CO2 + phosphatidylethanolamine (dioctadec-11-enoyl, n-C18:1)  (cytoplasm)
   Genes: WP_000968153.1

132. anteisopentadecanoyl-CDPdiacylglycerol-serine O-phosphatidyltransferase, EC 2.7.8.8
   CDP-1,2-dianteisopentadecanoylglycerol (12-methyl-tetradecanoyl, anteiso-C15) + L-serine => CMP + H+ + Phosphatidylserine (12-methyl-tetradecanoyl, anteiso-C15)  (cytoplasm)
   Genes: HPNQ315_RS04445 or WP_001122192.1

133. anteisopentadecanoyl-phosphatidylserine decarboxylase, EC 4.1.1.65
   H+ + Phosphatidylserine (12-methyl-tetradecanoyl, anteiso-C15) => CO2 + Phosphatidylethanolamine (12-methyl-tetradecanoyl, anteiso-C15)  (cytoplasm)
   Genes: WP_000968153.1

134. isotetradecanoyl-CDPdiacylglycerol-serine O-phosphatidyltransferase, EC 2.7.8.8
   CDP-1,2-diisotetradecanoylglycerol (12-methyl-tridecanoyl, iso-C14) + L-serine => CMP + H+ + Phosphatidylserine (12-methyl-tridecanoyl, iso-C14)  (cytoplasm)
   Genes: WP_001122192.1 or HPNQ315_RS04445

135. isotetradecanoyl-phosphatidylserine decarboxylase, EC 4.1.1.65
   H+ + Phosphatidylserine (12-methyl-tridecanoyl, iso-C14) => CO2 + Phosphatidylethanolamine (12-methyl-tridecanoyl, iso-C14)  (cytoplasm)
   Genes: WP_000968153.1

136. isopentadecanoyl-CDPdiacylglycerol-serine O-phosphatidyltransferase, EC 2.7.8.8
   CDP-1,2-diisopentadecanoylglycerol (13-methyl-tetradecanoyl, iso-C15) + L-serine => CMP + H+ + Phosphatidylserine (13-methyl-tetradecanoyl, iso-C15)  (cytoplasm)
   Genes: WP_001122192.1 or HPNQ315_RS04445

137. isopentadecanoyl-phosphatidylserine decarboxylase, EC 4.1.1.65
   H+ + Phosphatidylserine (13-methyl-tetradecanoyl, iso-C15) => CO2 + Phosphatidylethanolamine (13-methyl-tetradecanoyl, iso-C15)  (cytoplasm)
   Genes: WP_000968153.1

138. isohexadecanoyl-CDPdiacylglycerol-serine O-phosphatidyltransferase, EC 2.7.8.8
   CDP-1,2-diisohexadecanoylglycerol (14-methyl-pentadecanoyl, iso-C16) + L-serine => CMP + H+ + Phosphatidylserine (14-methyl-pentadecanoyl, iso-C16)  (cytoplasm)
   Genes: HPNQ315_RS04445 or WP_001122192.1

139. isohexadecanoyl-phosphatidylserine decarboxylase, EC 4.1.1.65
   H+ + Phosphatidylserine (14-methyl-pentadecanoyl, iso-C16) => CO2 + Phosphatidylethanolamine (14-methyl-pentadecanoyl, iso-C16)  (cytoplasm)
   Genes: WP_000968153.1